Lactobacillus helveticus MTCC 5463 (Tjmoutinho/Lactobacillus): Galactose metabolism
Organism: Lactobacillus helveticus MTCC 5463
10 reactions and 15 genes.
The model file names no subsystems; reactions are grouped by the subsystem or pathway that their identifiers have in BiGG, VMH, KEGG or MetaCyc, so a group may be only a fragment of its pathway.

- UTP + D-Tagatose 6-phosphate <=> UDP + H+ + D-Tagatose 1,6-biphosphate in the cytosol. UTP:D-Tagatose 6-phosphate 1-phosphotransferase (EC 2.7.1.11), encoded by 947827_._8_._peg_._1494 or 947827_._8_._peg_._1495.
- CTP + D-Tagatose 6-phosphate <=> H+ + CDP + D-Tagatose 1,6-biphosphate in the cytosol. CTP:D-Tagatose 6-phosphate 1-phosphotransferase (EC 2.7.1.11), encoded by 947827_._8_._peg_._1494 or 947827_._8_._peg_._1495.
- ATP + D-Tagatose 6-phosphate <=> ADP + H+ + D-Tagatose 1,6-biphosphate in the cytosol. ATP:D-tagatose-6-phosphate 1-phosphotransferase (EC 2.7.1.11, 2.7.1.144, 2.7.1.56), encoded by 947827_._8_._peg_._1285 or 947827_._8_._peg_._334 or (947827_._8_._peg_._1494 or 947827_._8_._peg_._1495) or (947827_._8_._peg_._898 or 947827_._8_._peg_._899).
- ITP + D-Tagatose 6-phosphate <=> H+ + IDP + D-Tagatose 1,6-biphosphate in the cytosol. ITP:D-Tagatose 6-phosphate 1-phosphotransferase (EC 2.7.1.11), encoded by 947827_._8_._peg_._1494 or 947827_._8_._peg_._1495.
- UDP-glucose <=> UDP-galactose in the cytosol. UDPglucose 4-epimerase (EC 5.1.3.2), encoded by 947827_._8_._peg_._984.
- UDP-galactose <=> UDP-D-galacto-1,4-furanose in the cytosol. UDP-D-galactopyranose furanomutase (EC 5.4.99.9), encoded by 947827_._8_._peg_._1242 or 947827_._8_._peg_._1243 or 947827_._8_._peg_._2197.
- UTP + D-Galactose 1-phosphate <=> PPi + UDP-galactose in the cytosol. UTP:alpha-D-galactose-1-phosphate uridylyltransferase (EC 2.7.7.10), encoded by 947827_._8_._peg_._2303 or 947827_._8_._peg_._896 or 947827_._8_._peg_._897.
- H2O + Sucrose => D-Glucose + D-Fructose in the cytosol. sucrose glucohydrolase (EC 3.2.1.10, 3.2.1.20, 3.2.1.48), encoded by 947827_._8_._peg_._1421.
- 2-Dehydro-3-deoxy-D-galactonate 6-phosphate <=> Pyruvate + Glyceraldehyde3-phosphate in the cytosol. 2-dehydro-3-deoxy-D-galactonate-6-phosphate D-glyceraldehyde-3-phosphate-lyase (pyruvate-forming) (EC 4.1.2.21, 4.1.2.55), encoded by 947827_._8_._peg_._544.
- ATP + Galactose <=> ADP + H+ + D-Galactose 1-phosphate in the cytosol. ATP:D-galactose 1-phosphotransferase (EC 2.7.1.6), encoded by 947827_._8_._peg_._898 or 947827_._8_._peg_._899.

Genes: 947827_._8_._peg_._1494, 947827_._8_._peg_._1495, 947827_._8_._peg_._1285, 947827_._8_._peg_._334, 947827_._8_._peg_._898, 947827_._8_._peg_._899, 947827_._8_._peg_._984, 947827_._8_._peg_._1421, 947827_._8_._peg_._1242, 947827_._8_._peg_._1243, 947827_._8_._peg_._2197, 947827_._8_._peg_._2303, 947827_._8_._peg_._896, 947827_._8_._peg_._897, 947827_._8_._peg_._544